Pathway: Protein export - Blochmannia endosymbiont of Polyrhachis (Hedomyrma) turneri 675
KEGG pathway bed03060
Organism: Blochmannia endosymbiont of Polyrhachis (Hedomyrma) turneri 675 (Prokaryotes > Bacteria > Enterobacteria > Blochmanniella)
Derived from the reference map by orthology, which does not show that the pathway is active here.
Class: Genetic Information Processing > Folding, sorting and degradation

The protein export is the active transport of proteins from the cytoplasm to the exterior of the cell, or to the periplasmic compartment in Gram-negative bacteria. The sec dependent pathway is the general protein export system that transports newly synthesized proteins into or across the cell membrane. The translocation channel is formed from a conserved trimeric membrane protein complex, called the Sec61/SecY complex. The twin-arginine translocation (Tat) pathway is another protein transport system that transports folded proteins in bacteria, archaea, and chloroplasts. Many Tat systems comprise three functionally different membrane proteins, TatA, TatB, and TatC, but TatA and TatE seem to have overlapping functions, with TatA having by far the more important role.

Genes:
  secY (BTURN675_205): Protein translocase subunit SecY [K03076]
  secE (BTURN675_562): preprotein translocase subunit SecE [K03073]
  secG (BTURN675_096): Protein-export membrane protein SecG [K03075]
  yajC (BTURN675_224): UPF0092 membrane protein yajC [K03210]
  yidC (BTURN675_012): Membrane protein insertase YidC [K03217]
  secA (BTURN675_142): Protein translocase subunit SecA [K03070; EC 7.4.2.8]
  ffh (BTURN675_167): signal recognition particle protein [K03106; EC 3.6.5.4]
  ffs (BTURN675_289): bacterial signal recognition particle RNA [K01983]
  ftsY (BTURN675_630): Signal recognition particle receptor FtsY [K03110]
  lepB (BTURN675_539): signal peptidase I [K03100; EC 3.4.21.89]
  lspA (BTURN675_114): Lipoprotein signal peptidase [K03101; EC 3.4.23.36]
